Cell Envelope Biosynthesis in an organism or community that the file does not name
Subsystem of NT5049 (franciscozorrilla/melanie_screen_GEMs), a genome-scale metabolic model of an organism or community that the file does not name. It holds 116 reactions and 47 genes.
The model file names no subsystems; reactions are grouped by the subsystem or pathway that their identifiers have in BiGG, VMH, KEGG or MetaCyc, so a group may be only a fragment of its pathway.

- Acetoacetyl-ACP + H+ + Nicotinamide adenine dinucleotide phosphate - reduced <=> (3R)-3-Hydroxyacyl-[acyl-carrier protein] + Nicotinamide adenine dinucleotide phosphate in the cytosol. 3-oxoacyl-[acyl-carrier-protein] reductase (n-C4:0) (EC 1.1.1.100), encoded by NZ_LR699004_1_3639 or NZ_LR699004_1_420 or NZ_LR699004_1_4395.
- (3R)-3-Hydroxyacyl-[acyl-carrier protein] => But-2-enoyl-[acyl-carrier protein] + H2O in the cytosol. 3-hydroxyacyl-[acyl-carrier-protein] dehydratase (n-C4:0) (EC 4.2.1.58), no gene assigned.
- But-2-enoyl-[acyl-carrier protein] + H+ + Nicotinamide adenine dinucleotide - reduced => Butyryl-ACP (n-C4:0ACP) + Nicotinamide adenine dinucleotide in the cytosol. Enoyl-[acyl-carrier-protein] reductase (NADH) (n-C4:0) (EC 2.3.1.-), encoded by NZ_LR699004_1_2100 or NZ_LR699004_1_3143.
- Butyryl-ACP (n-C4:0ACP) + H+ + Malonyl-[acyl-carrier protein] => 3-Oxohexanoyl-[acyl-carrier protein] + Acyl carrier protein + CO2 in the cytosol. 3-oxoacyl-[acyl-carrier-protein] synthase (n-C6:0) (EC 2.3.1.86), encoded by NZ_LR699004_1_1381 or NZ_LR699004_1_1413 or NZ_LR699004_1_1421 or NZ_LR699004_1_464.
- 3-Oxohexanoyl-[acyl-carrier protein] + H+ + Nicotinamide adenine dinucleotide phosphate - reduced <=> (R)-3-Hydroxyhexanoyl-[acyl-carrier protein] + Nicotinamide adenine dinucleotide phosphate in the cytosol. 3-oxoacyl-[acyl-carrier-protein] reductase (n-C6:0) (EC 2.3.1.86), encoded by NZ_LR699004_1_3639 or NZ_LR699004_1_420 or NZ_LR699004_1_4395.
- (R)-3-Hydroxyhexanoyl-[acyl-carrier protein] => H2O + Trans-Hex-2-enoyl-[acyl-carrier protein] in the cytosol. 3-hydroxyacyl-[acyl-carrier-protein] dehydratase (n-C6:0) (EC 4.2.1.59), no gene assigned.
- H+ + Nicotinamide adenine dinucleotide - reduced + Trans-Hex-2-enoyl-[acyl-carrier protein] => Hexanoyl-ACP (n-C6:0ACP) + Nicotinamide adenine dinucleotide in the cytosol. Enoyl-[acyl-carrier-protein] reductase (NADH) (n-C6:0) (EC 2.3.1.-), encoded by NZ_LR699004_1_2100 or NZ_LR699004_1_3143.
- H+ + Hexanoyl-ACP (n-C6:0ACP) + Malonyl-[acyl-carrier protein] => 3-Oxooctanoyl-[acyl-carrier protein] + Acyl carrier protein + CO2 in the cytosol. 3-oxoacyl-[acyl-carrier-protein] synthase (n-C8:0) (EC 2.3.1.86), encoded by NZ_LR699004_1_1381 or NZ_LR699004_1_1413 or NZ_LR699004_1_1421 or NZ_LR699004_1_464.
- 3-Oxooctanoyl-[acyl-carrier protein] + H+ + Nicotinamide adenine dinucleotide phosphate - reduced <=> (R)-3-Hydroxyoctanoyl-[acyl-carrier protein] + Nicotinamide adenine dinucleotide phosphate in the cytosol. 3-oxoacyl-[acyl-carrier-protein] reductase (n-C8:0) (EC 2.3.1.86), encoded by NZ_LR699004_1_3639 or NZ_LR699004_1_420 or NZ_LR699004_1_4395.
- (R)-3-Hydroxyoctanoyl-[acyl-carrier protein] => H2O + Trans-Oct-2-enoyl-[acyl-carrier protein] in the cytosol. 3-hydroxyacyl-[acyl-carrier-protein] dehydratase (n-C8:0) (EC 4.2.1.59), no gene assigned.
- H+ + Nicotinamide adenine dinucleotide - reduced + Trans-Oct-2-enoyl-[acyl-carrier protein] => Nicotinamide adenine dinucleotide + Octanoyl-ACP (n-C8:0ACP) in the cytosol. Enoyl-[acyl-carrier-protein] reductase (NADH) (n-C8:0) (EC 2.3.1.-), encoded by NZ_LR699004_1_2100 or NZ_LR699004_1_3143.
- H+ + Malonyl-[acyl-carrier protein] + Octanoyl-ACP (n-C8:0ACP) => 3-Oxodecanoyl-[acyl-carrier protein] + Acyl carrier protein + CO2 in the cytosol. 3-oxoacyl-[acyl-carrier-protein] synthase (n-C10:0) (EC 2.3.1.86), encoded by NZ_LR699004_1_1381 or NZ_LR699004_1_1413 or NZ_LR699004_1_1421 or NZ_LR699004_1_464.
- 3-Oxodecanoyl-[acyl-carrier protein] + H+ + Nicotinamide adenine dinucleotide phosphate - reduced <=> (R)-3-Hydroxydecanoyl-[acyl-carrier protein] + Nicotinamide adenine dinucleotide phosphate in the cytosol. 3-oxoacyl-[acyl-carrier-protein] reductase (n-C10:0) (EC 2.3.1.86), encoded by NZ_LR699004_1_3639 or NZ_LR699004_1_420 or NZ_LR699004_1_4395.
- (R)-3-Hydroxydecanoyl-[acyl-carrier protein] => H2O + Trans-Dec-2-enoyl-[acyl-carrier protein] in the cytosol. 3-hydroxyacyl-[acyl-carrier-protein] dehydratase (n-C10:0) (EC 4.2.1.59), no gene assigned.
- H+ + Nicotinamide adenine dinucleotide - reduced + Trans-Dec-2-enoyl-[acyl-carrier protein] => Decanoyl-ACP (n-C10:0ACP) + Nicotinamide adenine dinucleotide in the cytosol. Enoyl-[acyl-carrier-protein] reductase (NADH) (n-C10:0) (EC 2.3.1.-), encoded by NZ_LR699004_1_2100 or NZ_LR699004_1_3143.
- Decanoyl-ACP (n-C10:0ACP) + H+ + Malonyl-[acyl-carrier protein] => 3-Oxododecanoyl-[acyl-carrier protein] + Acyl carrier protein + CO2 in the cytosol. 3-oxoacyl-[acyl-carrier-protein] synthase (n-C12:0) (EC 2.3.1.86), encoded by NZ_LR699004_1_1381 or NZ_LR699004_1_1413 or NZ_LR699004_1_1421 or NZ_LR699004_1_464.
- 3-Oxododecanoyl-[acyl-carrier protein] + H+ + Nicotinamide adenine dinucleotide phosphate - reduced <=> (R)-3-Hydroxydodecanoyl-[acyl-carrier protein] + Nicotinamide adenine dinucleotide phosphate in the cytosol. 3-oxoacyl-[acyl-carrier-protein] reductase (n-C12:0) (EC 2.3.1.86), encoded by NZ_LR699004_1_3639 or NZ_LR699004_1_420 or NZ_LR699004_1_4395.
- (R)-3-Hydroxydodecanoyl-[acyl-carrier protein] => H2O + Trans-Dodec-2-enoyl-[acyl-carrier protein] in the cytosol. 3-hydroxyacyl-[acyl-carrier-protein] dehydratase (n-C12:0) (EC 4.2.1.59), no gene assigned.
- H+ + Nicotinamide adenine dinucleotide - reduced + Trans-Dodec-2-enoyl-[acyl-carrier protein] => Dodecanoyl-ACP (n-C12:0ACP) + Nicotinamide adenine dinucleotide in the cytosol. Enoyl-[acyl-carrier-protein] reductase (NADH) (n-C12:0) (EC 2.3.1.-), encoded by NZ_LR699004_1_2100 or NZ_LR699004_1_3143.
- Dodecanoyl-ACP (n-C12:0ACP) + H+ + Malonyl-[acyl-carrier protein] => 3-Oxotetradecanoyl-[acyl-carrier protein] + Acyl carrier protein + CO2 in the cytosol. 3-oxoacyl-[acyl-carrier-protein] synthase (n-C14:0) (EC 2.3.1.86), encoded by NZ_LR699004_1_1381 or NZ_LR699004_1_1413 or NZ_LR699004_1_1421 or NZ_LR699004_1_464.
- 3-Oxotetradecanoyl-[acyl-carrier protein] + H+ + Nicotinamide adenine dinucleotide phosphate - reduced <=> (R)-3-Hydroxytetradecanoyl-[acyl-carrier protein] + Nicotinamide adenine dinucleotide phosphate in the cytosol. 3-oxoacyl-[acyl-carrier-protein] reductase (n-C14:0) (EC 2.3.1.86), encoded by NZ_LR699004_1_3639 or NZ_LR699004_1_420 or NZ_LR699004_1_4395.
- (R)-3-Hydroxytetradecanoyl-[acyl-carrier protein] => H2O + Trans-Tetradec-2-enoyl-[acyl-carrier protein] in the cytosol. 3-hydroxyacyl-[acyl-carrier-protein] dehydratase (n-C14:0) (EC 4.2.1.59), no gene assigned.
- H+ + Nicotinamide adenine dinucleotide - reduced + Trans-Tetradec-2-enoyl-[acyl-carrier protein] => Myristoyl-ACP (n-C14:0ACP) + Nicotinamide adenine dinucleotide in the cytosol. Enoyl-[acyl-carrier-protein] reductase (NADH) (n-C14:0) (EC 2.3.1.-), encoded by NZ_LR699004_1_2100 or NZ_LR699004_1_3143.
- H+ + Malonyl-[acyl-carrier protein] + Myristoyl-ACP (n-C14:0ACP) => 3-Oxohexadecanoyl-[acyl-carrier protein] + Acyl carrier protein + CO2 in the cytosol. 3-oxoacyl-[acyl-carrier-protein] synthase (n-C16:0) (EC 2.3.1.86), encoded by NZ_LR699004_1_1381 or NZ_LR699004_1_1413 or NZ_LR699004_1_1421 or NZ_LR699004_1_464.
- 3-Oxohexadecanoyl-[acyl-carrier protein] + H+ + Nicotinamide adenine dinucleotide phosphate - reduced <=> R-3-hydroxypalmitoyl-[acyl-carrier protein] + Nicotinamide adenine dinucleotide phosphate in the cytosol. 3-oxoacyl-[acyl-carrier-protein] reductase (n-C16:0) (EC 2.3.1.86), encoded by NZ_LR699004_1_3639 or NZ_LR699004_1_420 or NZ_LR699004_1_4395.
- R-3-hydroxypalmitoyl-[acyl-carrier protein] => H2O + Trans-Hexadec-2-enoyl-[acyl-carrier protein] in the cytosol. 3-hydroxyacyl-[acyl-carrier-protein] dehydratase (n-C16:0) (EC 4.2.1.59), no gene assigned.
- H+ + Nicotinamide adenine dinucleotide - reduced + Trans-Hexadec-2-enoyl-[acyl-carrier protein] => Nicotinamide adenine dinucleotide + Palmitoyl-ACP (n-C16:0ACP) in the cytosol. Enoyl-[acyl-carrier-protein] reductase (NADH) (n-C16:0) (EC 1.3.1.9), encoded by NZ_LR699004_1_2100 or NZ_LR699004_1_3143.
- H+ + Malonyl-[acyl-carrier protein] + Palmitoyl-ACP (n-C16:0ACP) => 3-Oxooctadecanoyl-[acyl-carrier protein] + Acyl carrier protein + CO2 in the cytosol. 3-oxoacyl-[acyl-carrier-protein] synthase (n-C18:0) (EC 2.3.1.41), encoded by NZ_LR699004_1_1381 or NZ_LR699004_1_1413 or NZ_LR699004_1_1421 or NZ_LR699004_1_464.
- 3-Oxooctadecanoyl-[acyl-carrier protein] + H+ + Nicotinamide adenine dinucleotide phosphate - reduced <=> (R)-3-Hydroxyoctadecanoyl-[acyl-carrier protein] + Nicotinamide adenine dinucleotide phosphate in the cytosol. 3-oxoacyl-[acyl-carrier-protein] reductase (n-C18:0) (EC 1.1.1.100), encoded by NZ_LR699004_1_3639 or NZ_LR699004_1_420 or NZ_LR699004_1_4395.
- (R)-3-Hydroxyoctadecanoyl-[acyl-carrier protein] => H2O + Trans-octadec-2-enoyl-[acyl-carrier protein] in the cytosol. 3-hydroxyacyl-[acyl-carrier-protein] dehydratase (n-C18:0) (EC 4.2.1.61), no gene assigned.
- H+ + Nicotinamide adenine dinucleotide - reduced + Trans-octadec-2-enoyl-[acyl-carrier protein] => Nicotinamide adenine dinucleotide + Octadecanoyl-ACP (n-C18:0ACP) in the cytosol. Enoyl-[acyl-carrier-protein] reductase (NADH) (n-C18:0) (EC 1.3.1.9), encoded by NZ_LR699004_1_2100 or NZ_LR699004_1_3143.
- H+ + Nicotinamide adenine dinucleotide phosphate - reduced + Trans-octadec-2-enoyl-[acyl-carrier protein] => Nicotinamide adenine dinucleotide phosphate + Octadecanoyl-ACP (n-C18:0ACP) in the cytosol. Enoyl-[acyl-carrier-protein] reductase (NADPH) (n-C18:0) (EC 1.3.1.10), encoded by NZ_LR699004_1_2100.
- Acyl carrier protein + ATP + Tetradecanoate (n-C14:0) => AMP + Myristoyl-ACP (n-C14:0ACP) + Diphosphate in the cytosol. Acyl-[acyl-carrier-protein] synthetase (n-C14:0) (EC 6.2.1.20), encoded by NZ_LR699004_1_1380.
- Acyl carrier protein + ATP + Tetradecenoate (n-C14:1) => AMP + Diphosphate + Cis-tetradec-7-enoyl-[acyl-carrier protein] (n-C14:1) in the cytosol. Acyl-[acyl-carrier-protein] synthetase  (n-C14:1) (EC 6.2.1.20), encoded by NZ_LR699004_1_1380.
- H+ + Malonyl-[acyl-carrier protein] + Cis-tetradec-7-enoyl-[acyl-carrier protein] (n-C14:1) => 3-oxo-cis-palm-9-eoyl-[acyl-carrier protein] + Acyl carrier protein + CO2 in the cytosol. 3-oxoacyl-[acyl-carrier-protein] synthase (n-C16:1) (EC 2.3.1.41), encoded by NZ_LR699004_1_1381 or NZ_LR699004_1_1413 or NZ_LR699004_1_1421 or NZ_LR699004_1_464.
- 3-oxo-cis-palm-9-eoyl-[acyl-carrier protein] + H+ + Nicotinamide adenine dinucleotide phosphate - reduced => (R)-3-hydroxy-cis-palm-9-eoyl-[acyl-carrier protein] + Nicotinamide adenine dinucleotide phosphate in the cytosol. 3-oxoacyl-[acyl-carrier-protein] reductase (n-C16:1) (EC 1.1.1.100), encoded by NZ_LR699004_1_3639 or NZ_LR699004_1_420 or NZ_LR699004_1_4395.
- (R)-3-hydroxy-cis-palm-9-eoyl-[acyl-carrier protein] => H2O + Trans-3-cis-9-palmitoleoyl-[acyl-carrier protein] in the cytosol. 3-hydroxyacyl-[acyl-carrier-protein] dehydratase (n-C16:1) (EC 4.2.1.61), no gene assigned.
- H+ + Nicotinamide adenine dinucleotide - reduced + Trans-3-cis-9-palmitoleoyl-[acyl-carrier protein] => Cis-hexadec-9-enoyl-[acyl-carrier protein] (n-C16:1) + Nicotinamide adenine dinucleotide in the cytosol. Enoyl-[acyl-carrier-protein] reductase (NADH) (n-C16:1) (EC 1.3.1.9), encoded by NZ_LR699004_1_2100 or NZ_LR699004_1_3143.
- H+ + Cis-hexadec-9-enoyl-[acyl-carrier protein] (n-C16:1) + Malonyl-[acyl-carrier protein] => 3-oxo-cis-vacc-11-enoyl-[acyl-carrier protein] + Acyl carrier protein + CO2 in the cytosol. 3-oxoacyl-[acyl-carrier-protein] synthase (n-C18:1) (EC 2.3.1.179), encoded by NZ_LR699004_1_1381 or NZ_LR699004_1_1413 or NZ_LR699004_1_1421 or NZ_LR699004_1_464.
- 3-oxo-cis-vacc-11-enoyl-[acyl-carrier protein] + H+ + Nicotinamide adenine dinucleotide phosphate - reduced => (R)-3-hydroxy-cis-vacc-11-enoyl-[acyl-carrier protein] + Nicotinamide adenine dinucleotide phosphate in the cytosol. 3-oxoacyl-[acyl-carrier-protein] reductase (n-C18:1) (EC 1.1.1.100), encoded by NZ_LR699004_1_3639 or NZ_LR699004_1_420 or NZ_LR699004_1_4395.
- (R)-3-hydroxy-cis-vacc-11-enoyl-[acyl-carrier protein] => H2O + Trans-3-cis-11-vacceoyl-[acyl-carrier protein] in the cytosol. 3-hydroxyacyl-[acyl-carrier-protein] dehydratase (n-C18:1) (EC 4.2.1.61), no gene assigned.
- H+ + Nicotinamide adenine dinucleotide - reduced + Trans-3-cis-11-vacceoyl-[acyl-carrier protein] => Nicotinamide adenine dinucleotide + Cis-octadec-11-enoyl-[acyl-carrier protein] (n-C18:1) in the cytosol. Enoyl-[acyl-carrier-protein] reductase (NADH) (n-C18:1) (EC 1.3.1.9), encoded by NZ_LR699004_1_2100 or NZ_LR699004_1_3143.
- H+ + Nicotinamide adenine dinucleotide phosphate - reduced + Trans-3-cis-11-vacceoyl-[acyl-carrier protein] => Nicotinamide adenine dinucleotide phosphate + Cis-octadec-11-enoyl-[acyl-carrier protein] (n-C18:1) in the cytosol. Enoyl-[acyl-carrier-protein] reductase (NADPH) (n-C18:1) (EC 1.3.1.10), encoded by NZ_LR699004_1_2100.
- Acyl carrier protein + ATP + Hexadecanoate (n-C16:0) => AMP + Palmitoyl-ACP (n-C16:0ACP) + Diphosphate in the cytosol. Acyl-[acyl-carrier-protein] synthetase  (n-C16:0) (EC 6.2.1.20), encoded by NZ_LR699004_1_1380.
- Acyl carrier protein + ATP + Hexadecenoate (n-C16:1) => AMP + Cis-hexadec-9-enoyl-[acyl-carrier protein] (n-C16:1) + Diphosphate in the cytosol. Acyl-[acyl-carrier-protein] synthetase  (n-C16:1), encoded by NZ_LR699004_1_1380.
- Acyl carrier protein + ATP + Octadecenoate (n-C18:1) => AMP + Cis-octadec-11-enoyl-[acyl-carrier protein] (n-C18:1) + Diphosphate in the cytosol. Acyl-[acyl-carrier-protein] synthetase  (n-C18:1), encoded by NZ_LR699004_1_1380.
- Acyl carrier protein + ATP + Octadecanoate (n-C18:0) => AMP + Octadecanoyl-ACP (n-C18:0ACP) + Diphosphate in the cytosol. Acyl-[acyl-carrier-protein] synthetase  (n-C18:0) (EC 6.2.1.20), encoded by NZ_LR699004_1_1380.
- Acyl carrier protein + ATP + Dodecanoate (n-C12:0) => AMP + Dodecanoyl-ACP (n-C12:0ACP) + Diphosphate in the cytosol. Acyl-[acyl-carrier-protein] synthetase  (n-C12:0) (EC 6.2.1.), encoded by NZ_LR699004_1_1380.
- Acyl carrier protein + ATP + Decanoate (n-C10:0) => AMP + Decanoyl-ACP (n-C10:0ACP) + Diphosphate in the cytosol. Acyl-[acyl-carrier-protein] synthetase  (n-C10:0) (EC 6.2.1.20), encoded by NZ_LR699004_1_1380.
- Acyl carrier protein + ATP + Octanoate (n-C8:0) => AMP + Octanoyl-ACP (n-C8:0ACP) + Diphosphate in the cytosol. Acyl-[acyl-carrier-protein] synthetase  (n-C8:0) (EC 6.2.1.), encoded by NZ_LR699004_1_1380.
- H+ + Nicotinamide adenine dinucleotide phosphate - reduced + Trans-3-cis-9-palmitoleoyl-[acyl-carrier protein] => Cis-hexadec-9-enoyl-[acyl-carrier protein] (n-C16:1) + Nicotinamide adenine dinucleotide phosphate in the cytosol. Enoyl-[acyl-carrier-protein] reductase (NADPH) (n-C16:1) (EC 1.3.1.10), encoded by NZ_LR699004_1_2100.
- H+ + Nicotinamide adenine dinucleotide phosphate - reduced + Trans-Hexadec-2-enoyl-[acyl-carrier protein] => Nicotinamide adenine dinucleotide phosphate + Palmitoyl-ACP (n-C16:0ACP) in the cytosol. Enoyl-[acyl-carrier-protein] reductase (NADPH) (n-C16:0) (EC 1.3.1.10), encoded by NZ_LR699004_1_2100.
- H+ + Nicotinamide adenine dinucleotide phosphate - reduced + Trans-Tetradec-2-enoyl-[acyl-carrier protein] => Myristoyl-ACP (n-C14:0ACP) + Nicotinamide adenine dinucleotide phosphate in the cytosol. Enoyl-[acyl-carrier-protein] reductase (NADPH) (n-C14:0) (EC 2.3.1.86), encoded by NZ_LR699004_1_2100.
- H+ + Nicotinamide adenine dinucleotide phosphate - reduced + Trans-Dodec-2-enoyl-[acyl-carrier protein] => Dodecanoyl-ACP (n-C12:0ACP) + Nicotinamide adenine dinucleotide phosphate in the cytosol. Enoyl-[acyl-carrier-protein] reductase (NADPH) (n-C12:0) (EC 2.3.1.86), encoded by NZ_LR699004_1_2100.
- H+ + Nicotinamide adenine dinucleotide phosphate - reduced + Trans-Dec-2-enoyl-[acyl-carrier protein] => Decanoyl-ACP (n-C10:0ACP) + Nicotinamide adenine dinucleotide phosphate in the cytosol. Enoyl-[acyl-carrier-protein] reductase (NADPH) (n-C10:0) (EC 2.3.1.86), encoded by NZ_LR699004_1_2100.
- Trans-Dec-2-enoyl-[acyl-carrier protein] <=> Cis-dec-3-enoyl-[acyl-carrier protein] (n-C10:1) in the cytosol. Trans-2-decenoyl-ACP isomerase, no gene assigned.
- Cis-dec-3-enoyl-[acyl-carrier protein] (n-C10:1) + H+ + Malonyl-[acyl-carrier protein] => 3-oxo-cis-dodec-5-enoyl-[acyl-carrier protein] + Acyl carrier protein + CO2 in the cytosol. 3-oxoacyl-[acyl-carrier-protein] synthase (n-C12:1) (EC 2.3.1.41), encoded by NZ_LR699004_1_1381 or NZ_LR699004_1_1413 or NZ_LR699004_1_1421 or NZ_LR699004_1_464.
- 3-oxo-cis-dodec-5-enoyl-[acyl-carrier protein] + H+ + Nicotinamide adenine dinucleotide phosphate - reduced => (R)-3-hydroxy-cis-dodec-5-enoyl-[acyl-carrier protein] + Nicotinamide adenine dinucleotide phosphate in the cytosol. 3-oxoacyl-[acyl-carrier-protein] reductase (n-C12:1) (EC 1.1.1.100), encoded by NZ_LR699004_1_3639 or NZ_LR699004_1_420 or NZ_LR699004_1_4395.
- (R)-3-hydroxy-cis-dodec-5-enoyl-[acyl-carrier protein] => H2O + Trans-3-cis-5-dodecenoyl-[acyl-carrier protein] in the cytosol. 3-hydroxyacyl-[acyl-carrier-protein] dehydratase (n-C12:1) (EC 4.2.1.61), no gene assigned.
- H+ + Nicotinamide adenine dinucleotide - reduced + Trans-3-cis-5-dodecenoyl-[acyl-carrier protein] => Cis-dodec-5-enoyl-[acyl-carrier protein] (n-C12:1) + Nicotinamide adenine dinucleotide in the cytosol. Enoyl-[acyl-carrier-protein] reductase (NADH) (n-C12:1) (EC 1.3.1.9), encoded by NZ_LR699004_1_2100 or NZ_LR699004_1_3143.
- Cis-dodec-5-enoyl-[acyl-carrier protein] (n-C12:1) + H+ + Malonyl-[acyl-carrier protein] => 3-oxo-cis-myristol-7-eoyl-[acyl-carrier protein] + Acyl carrier protein + CO2 in the cytosol. 3-oxoacyl-[acyl-carrier-protein] synthase (n-C14:1) (EC 2.3.1.41), encoded by NZ_LR699004_1_1381 or NZ_LR699004_1_1413 or NZ_LR699004_1_1421 or NZ_LR699004_1_464.
- 3-oxo-cis-myristol-7-eoyl-[acyl-carrier protein] + H+ + Nicotinamide adenine dinucleotide phosphate - reduced => (R)-3-hydroxy-cis-myristol-7-eoyl-[acyl-carrier protein] + Nicotinamide adenine dinucleotide phosphate in the cytosol. 3-oxoacyl-[acyl-carrier-protein] reductase (n-C14:1) (EC 1.1.1.100), encoded by NZ_LR699004_1_3639 or NZ_LR699004_1_420 or NZ_LR699004_1_4395.
- (R)-3-hydroxy-cis-myristol-7-eoyl-[acyl-carrier protein] => H2O + Trans-3-cis-7-myristoleoyl-[acyl-carrier protein] in the cytosol. 3-hydroxyacyl-[acyl-carrier-protein] dehydratase (n-C14:1) (EC 4.2.1.61), no gene assigned.
- H+ + Nicotinamide adenine dinucleotide - reduced + Trans-3-cis-7-myristoleoyl-[acyl-carrier protein] => Nicotinamide adenine dinucleotide + Cis-tetradec-7-enoyl-[acyl-carrier protein] (n-C14:1) in the cytosol. Enoyl-[acyl-carrier-protein] reductase (NADH) (n-C14:1) (EC 1.3.1.9), encoded by NZ_LR699004_1_2100 or NZ_LR699004_1_3143.
- H+ + Nicotinamide adenine dinucleotide phosphate - reduced + Trans-3-cis-7-myristoleoyl-[acyl-carrier protein] => Nicotinamide adenine dinucleotide phosphate + Cis-tetradec-7-enoyl-[acyl-carrier protein] (n-C14:1) in the cytosol. Enoyl-[acyl-carrier-protein] reductase (NADPH) (n-C14:1) (EC 1.3.1.10), encoded by NZ_LR699004_1_2100.
- H+ + Nicotinamide adenine dinucleotide phosphate - reduced + Trans-3-cis-5-dodecenoyl-[acyl-carrier protein] => Cis-dodec-5-enoyl-[acyl-carrier protein] (n-C12:1) + Nicotinamide adenine dinucleotide phosphate in the cytosol. Enoyl-[acyl-carrier-protein] reductase (NADPH) (n-C12:1) (EC 1.3.1.10), encoded by NZ_LR699004_1_2100.
- H+ + Nicotinamide adenine dinucleotide phosphate - reduced + Trans-Oct-2-enoyl-[acyl-carrier protein] => Nicotinamide adenine dinucleotide phosphate + Octanoyl-ACP (n-C8:0ACP) in the cytosol. Enoyl-[acyl-carrier-protein] reductase (NADPH) (n-C8:0) (EC 2.3.1.86), encoded by NZ_LR699004_1_2100.
- H+ + Nicotinamide adenine dinucleotide phosphate - reduced + Trans-Hex-2-enoyl-[acyl-carrier protein] => Hexanoyl-ACP (n-C6:0ACP) + Nicotinamide adenine dinucleotide phosphate in the cytosol. Enoyl-[acyl-carrier-protein] reductase (NADPH) (n-C6:0) (EC 2.3.1.86), encoded by NZ_LR699004_1_2100.
- But-2-enoyl-[acyl-carrier protein] + H+ + Nicotinamide adenine dinucleotide phosphate - reduced => Butyryl-ACP (n-C4:0ACP) + Nicotinamide adenine dinucleotide phosphate in the cytosol. Enoyl-[acyl-carrier-protein] reductase (NADPH) (n-C4:0) (EC 2.3.1.86), encoded by NZ_LR699004_1_2100.
- 2 D-Alanine + ATP <=> ADP + D-Alanyl-D-alanine + H+ + Phosphate in the cytosol. D-alanine-D-alanine ligase (reversible) (EC 6.3.2.4), encoded by NZ_LR699004_1_556.
- D-Alanyl-D-alanine + ATP + UDP-N-acetylmuramoyl-L-alanyl-D-gamma-glutamyl-meso-2,6-diaminopimelate => ADP + H+ + Phosphate + UDP-N-acetylmuramoyl-L-alanyl-D-glutamyl-meso-2,6-diaminopimeloyl-D-alanyl-D-alanine in the cytosol. UDP-N-acetylmuramoyl-L-alanyl-D-glutamyl-meso-2,6-diaminopimeloyl-D-alanyl-D-alanine synthetase (EC 6.3.2.10), encoded by NZ_LR699004_1_524.
- Undecaprenyl phosphate + UDP-N-acetylmuramoyl-L-alanyl-D-glutamyl-meso-2,6-diaminopimeloyl-D-alanyl-D-alanine => Undecaprenyl-diphospho-N-acetylmuramoyl-L-alanyl-D-glutamyl-meso-2,6-diaminopimeloyl-D-alanyl-D-alanine + UMP in the cytosol. Phospho-N-acetylmuramoyl-pentapeptide-transferase (meso-2,6-diaminopimelate) (EC 2.7.8.13), encoded by NZ_LR699004_1_901.
- UDP-N-acetyl-D-glucosamine + Undecaprenyl-diphospho-N-acetylmuramoyl-L-alanyl-D-glutamyl-meso-2,6-diaminopimeloyl-D-alanyl-D-alanine => H+ + Undecaprenyl-diphospho-N-acetylmuramoyl-(N-acetylglucosamine)-L-ala-D-glu-meso-2,6-diaminopimeloyl-D-ala-D-ala + UDP in the cytosol. UDP-N-acetylglucosamine-N-acetylmuramyl-(pentapeptide)pyrophosphoryl-undecaprenol N-acetylglucosamine transferase (EC 2.4.1.227), encoded by NZ_LR699004_1_904.
- ATP [cytosol] + Coenzyme A [cytosol] + Decanoate (n-C10:0) [periplasm] + H+ [periplasm] => AMP [cytosol] + Decanoyl-CoA (n-C10:0CoA) [cytosol] + H+ [cytosol] + Diphosphate [cytosol]. Fatty-acid-CoA ligase (decanoate transport via vectoral Co-A coupling), encoded by NZ_LR699004_1_3054 or NZ_LR699004_1_3307 or NZ_LR699004_1_4396.
- Decanoyl-CoA (n-C10:0CoA) + H2O => Coenzyme A + Decanoate (n-C10:0) + H+ in the cytosol. Fatty-acid-CoA thioesterase (decanoate) (EC 3.1.2.2), no gene assigned.
- ATP [cytosol] + Coenzyme A [cytosol] + Dodecanoate (n-C12:0) [periplasm] + H+ [periplasm] => AMP [cytosol] + Dodecanoyl-CoA (n-C12:0CoA) [cytosol] + H+ [cytosol] + Diphosphate [cytosol]. Fatty-acid-CoA ligase (dodecanoate transport via vectoral Co-A coupling), encoded by NZ_LR699004_1_3054 or NZ_LR699004_1_3307 or NZ_LR699004_1_4396.
- ATP [cytosol] + Coenzyme A [cytosol] + H+ [periplasm] + Tetradecanoate (n-C14:0) [periplasm] => AMP [cytosol] + H+ [cytosol] + Diphosphate [cytosol] + Tetradecanoyl-CoA (n-C14:0CoA) [cytosol]. Fatty-acid-CoA ligase (tetradecanoate transport via vectoral Co-A coupling), encoded by NZ_LR699004_1_3054 or NZ_LR699004_1_3307 or NZ_LR699004_1_4396.
- H2O + Tetradecanoyl-CoA (n-C14:0CoA) => Coenzyme A + H+ + Tetradecanoate (n-C14:0) in the cytosol. Fatty-acid-CoA thioesterase (tetradecanoate) (EC 3.1.2.2), no gene assigned.
- ATP [cytosol] + Coenzyme A [cytosol] + H+ [periplasm] + Tetradecenoate (n-C14:1) [periplasm] => AMP [cytosol] + H+ [cytosol] + Diphosphate [cytosol] + Tetradecenoyl-CoA (n-C14:1CoA) [cytosol]. Fatty-acid-CoA ligase (tetradecenoate transport via vectoral Co-A coupling), encoded by NZ_LR699004_1_3054 or NZ_LR699004_1_3307 or NZ_LR699004_1_4396.
- ATP [cytosol] + Coenzyme A [cytosol] + H+ [periplasm] + Hexadecanoate (n-C16:0) [periplasm] => AMP [cytosol] + H+ [cytosol] + Palmitoyl-CoA (n-C16:0CoA) [cytosol] + Diphosphate [cytosol]. Fatty-acid-CoA ligase (hexadecanoate transport via vectoral Co-A coupling), encoded by NZ_LR699004_1_3054 or NZ_LR699004_1_3307 or NZ_LR699004_1_4396.
- H2O + Palmitoyl-CoA (n-C16:0CoA) => Coenzyme A + H+ + Hexadecanoate (n-C16:0) in the cytosol. Fatty-acid-CoA thioesterase (hexadecanoate) (EC 3.1.2.22), no gene assigned.
- ATP [cytosol] + Coenzyme A [cytosol] + H+ [periplasm] + Hexadecenoate (n-C16:1) [periplasm] => AMP [cytosol] + H+ [cytosol] + Hexadecenoyl-CoA (n-C16:1CoA) [cytosol] + Diphosphate [cytosol]. Fatty-acid-CoA ligase (hexadecenoate transport via vectoral Co-A coupling), encoded by NZ_LR699004_1_3054 or NZ_LR699004_1_3307 or NZ_LR699004_1_4396.
- H2O + Hexadecenoyl-CoA (n-C16:1CoA) => Coenzyme A + H+ + Hexadecenoate (n-C16:1) in the cytosol. Fatty-acid-CoA thioesterase (hexadecenoate), no gene assigned.
- ATP [cytosol] + Coenzyme A [cytosol] + H+ [periplasm] + Octadecanoate (n-C18:0) [periplasm] => AMP [cytosol] + H+ [cytosol] + Diphosphate [cytosol] + Stearoyl-CoA (n-C18:0CoA) [cytosol]. Fatty-acid-CoA ligase (octadecanoate transport via vectoral Co-A coupling), encoded by NZ_LR699004_1_3054 or NZ_LR699004_1_3307 or NZ_LR699004_1_4396.
- H2O + Stearoyl-CoA (n-C18:0CoA) => Coenzyme A + H+ + Octadecanoate (n-C18:0) in the cytosol. Fatty-acid-CoA thioesterase (octadecanoate) (EC 3.1.2.2), no gene assigned.
- ATP [cytosol] + Coenzyme A [cytosol] + H+ [periplasm] + Octadecenoate (n-C18:1) [periplasm] => AMP [cytosol] + H+ [cytosol] + Octadecenoyl-CoA (n-C18:1CoA) [cytosol] + Diphosphate [cytosol]. Fatty-acid-CoA ligase (octadecenoate transport via vectoral Co-A coupling), encoded by NZ_LR699004_1_3054 or NZ_LR699004_1_3307 or NZ_LR699004_1_4396.
- H2O + Octadecenoyl-CoA (n-C18:1CoA) => Coenzyme A + H+ + Octadecenoate (n-C18:1) in the cytosol. Fatty-acid-CoA thioesterase (octadecenoate), no gene assigned.
- ATP [cytosol] + Coenzyme A [cytosol] + H+ [periplasm] + Hexanoate (n-C6:0) [periplasm] => AMP [cytosol] + H+ [cytosol] + Hexanoyl-CoA (n-C6:0CoA) [cytosol] + Diphosphate [cytosol]. Fatty-acid-CoA ligase (hexanoate transport via vectoral Co-A coupling), encoded by NZ_LR699004_1_3054 or NZ_LR699004_1_3307 or NZ_LR699004_1_4396.
- H2O + Hexanoyl-CoA (n-C6:0CoA) => Coenzyme A + H+ + Hexanoate (n-C6:0) in the cytosol. Fatty-acid-CoA thioesterase (hexanoate), no gene assigned.
- ATP [cytosol] + Coenzyme A [cytosol] + H+ [periplasm] + Octanoate (n-C8:0) [periplasm] => AMP [cytosol] + H+ [cytosol] + Octanoyl-CoA (n-C8:0CoA) [cytosol] + Diphosphate [cytosol]. Fatty-acid-CoA ligase (octanoate transport via vectoral Co-A coupling), encoded by NZ_LR699004_1_3054 or NZ_LR699004_1_3307 or NZ_LR699004_1_4396.
- H2O + Octanoyl-CoA (n-C8:0CoA) => Coenzyme A + H+ + Octanoate (n-C8:0) in the cytosol. Fatty-acid-CoA thioesterase (octanoate), no gene assigned.
- Acetyl-CoA + D-Glucosamine 1-phosphate => N-Acetyl-D-glucosamine 1-phosphate + Coenzyme A + H+ in the cytosol. Glucosamine-1-phosphate N-acetyltransferase (EC 2.3.1.157), encoded by NZ_LR699004_1_4385.
- N-Acetyl-D-glucosamine 1-phosphate + H+ + UTP => Diphosphate + UDP-N-acetyl-D-glucosamine in the cytosol. UDP-N-acetylglucosamine diphosphorylase (EC 2.7.7.23), encoded by NZ_LR699004_1_4385.
- Phosphoenolpyruvate + UDP-N-acetyl-D-glucosamine => Phosphate + UDP-N-acetyl-3-O-(1-carboxyvinyl)-D-glucosamine in the cytosol. UDP-N-acetylglucosamine 1-carboxyvinyltransferase (EC 2.5.1.7), encoded by NZ_LR699004_1_1718.
- H+ + Nicotinamide adenine dinucleotide phosphate - reduced + UDP-N-acetyl-3-O-(1-carboxyvinyl)-D-glucosamine => Nicotinamide adenine dinucleotide phosphate + UDP-N-acetylmuramate in the cytosol. UDP-N-acetylenolpyruvoylglucosamine reductase (EC 1.3.1.98), encoded by NZ_LR699004_1_2325.
- L-Alanine + ATP + UDP-N-acetylmuramate => ADP + H+ + Phosphate + UDP-N-acetylmuramoyl-L-alanine in the cytosol. UDP-N-acetylmuramoyl-L-alanine synthetase (EC 6.3.2.8), encoded by NZ_LR699004_1_905.
- ATP + D-Glutamate + UDP-N-acetylmuramoyl-L-alanine => ADP + H+ + Phosphate + UDP-N-acetylmuramoyl-L-alanyl-D-glutamate in the cytosol. UDP-N-acetylmuramoyl-L-alanyl-D-glutamate synthetase (EC 6.3.2.9), encoded by NZ_LR699004_1_902.
- Meso-2,6-Diaminoheptanedioate + ATP + UDP-N-acetylmuramoyl-L-alanyl-D-glutamate => ADP + H+ + Phosphate + UDP-N-acetylmuramoyl-L-alanyl-D-gamma-glutamyl-meso-2,6-diaminopimelate in the cytosol. UDP-N-acetylmuramoyl-L-alanyl-D-glutamyl-meso-2,6-diaminopimelate synthetase (EC 6.3.2.13), encoded by NZ_LR699004_1_900.
- CTP + D-Glucose 1-phosphate + H+ <=> Diphosphate + CDP-glucose in the cytosol. Alpha-D-glucose cytidylyltransferase (EC 2.7.7.33), encoded by NZ_LR699004_1_4380.
- CDP-glucose => H2O + CDP-4-dehydro-6-deoxy-D-glucose in the cytosol. CDP glucose 4 6 dehydratase (EC 4.2.1.45), no gene assigned.
- H+ + Nicotinamide adenine dinucleotide - reduced + CDP-4-dehydro-6-deoxy-D-glucose => H2O + Nicotinamide adenine dinucleotide + CDP-4-dehydro-3-6-dideoxy-D-glucose in the cytosol. CDP 4 dehydro 6 deoxyglucose reductase, no gene assigned.
- H+ + Nicotinamide adenine dinucleotide - reduced + CDP-4-dehydro-3-6-dideoxy-D-glucose => Nicotinamide adenine dinucleotide + CDP-abequose in the cytosol. CDP abequose synthase, no gene assigned.
- DTTP + D-Glucose 1-phosphate + H+ => DTDPglucose + Diphosphate in the cytosol. Glucose-1-phosphate thymidylyltransferase (EC 2.7.7.24), encoded by NZ_LR699004_1_2495 or NZ_LR699004_1_3014 or NZ_LR699004_1_4380 or NZ_LR699004_1_611.
- DTDPglucose => DTDP-4-dehydro-6-deoxy-D-glucose + H2O in the cytosol. DTDPglucose 4,6-dehydratase (EC 4.2.1.46), encoded by NZ_LR699004_1_2498 or NZ_LR699004_1_321 or NZ_LR699004_1_4320 or NZ_LR699004_1_614.
- DTDP-4-dehydro-6-deoxy-D-glucose => DTDP-4-dehydro-6-deoxy-L-mannose in the cytosol. DTDP-4-dehydrorhamnose 3,5-epimerase (EC 5.1.3.13), encoded by NZ_LR699004_1_2496 or NZ_LR699004_1_4301 or NZ_LR699004_1_612.
- DTDP-4-dehydro-6-deoxy-L-mannose + H+ + Nicotinamide adenine dinucleotide phosphate - reduced => DTDP-L-rhamnose + Nicotinamide adenine dinucleotide phosphate in the cytosol. DTDP-4-dehydrorhamnose reductase (EC 1.1.1.133), encoded by NZ_LR699004_1_2497 or NZ_LR699004_1_613 or NZ_LR699004_1_86.
- D-Fructose 6-phosphate + L-Glutamine => D-Glucosamine 6-phosphate + L-Glutamate in the cytosol. Glutamine-fructose-6-phosphate transaminase (EC 2.6.1.16), encoded by NZ_LR699004_1_4350.
- D-Glutamate <=> L-Glutamate in the cytosol. Glutamate racemase (EC 5.1.1.3), encoded by NZ_LR699004_1_1498.
- H2O + 1D-myo-Inositol 1-phosphate => Myo-Inositol + Phosphate in the cytosol. Myo-inositol 1-phosphatase (EC 3.1.3.25), encoded by NZ_LR699004_1_3746.
- Acetyl-CoA + Undecaprenyl diphosphate galactose-rhamnose-mannose-abequose => Coenzyme A + Undecaprenyl diphosphate galactose-rhamnose-mannose-abequose-acetyl in the cytosol. O-antigen Acetyl-Transferase, no gene assigned.
- H2O + Undecaprenyl diphosphate => H+ + Phosphate + Undecaprenyl phosphate in the cytosol. Undecaprenyl-diphosphatase, encoded by NZ_LR699004_1_1102 or NZ_LR699004_1_1185.
- Undecaprenyl phosphate + Uridine 5''-diphospho-{beta}-4-deoxy-4-amino-L-arabinose => Undecaprenyl phosphate-4-amino-4-deoxy-L-arabinose + UDP in the cytosol. Undecaprenyl phosphate 4-amino-4-deoxy L-arabinose synthase, encoded by NZ_LR699004_1_2957.
- H2O + Undecaprenyl diphosphate => H+ + Phosphate + Undecaprenyl phosphate in the extracellular space. Undecaprenyl-diphosphatase (periplasm), encoded by NZ_LR699004_1_1185.
- H2O + 2 Nicotinamide adenine dinucleotide + UDPglucose => 3 H+ + 2 Nicotinamide adenine dinucleotide - reduced + UDP-D-glucuronate in the cytosol. UDPglucose 6-dehydrogenase (EC 1.1.1.22), encoded by NZ_LR699004_1_3583.
- GDP-D-mannose + H2O => GMP + 2 H+ + D-Mannose 1-phosphate in the cytosol. GDP-mannose phyrophosphatase (EC 3.6.1.21), no gene assigned.
- GDP + H+ + D-Mannose 1-phosphate => GDP-D-mannose + Phosphate in the cytosol. Mannose-1-phosphate guanylyltransferase (GDP) (EC 2.7.7.22), encoded by NZ_LR699004_1_2969 or NZ_LR699004_1_4298 or NZ_LR699004_1_4385 or NZ_LR699004_1_864.

Genes: NZ_LR699004_1_3639, NZ_LR699004_1_420, NZ_LR699004_1_4395, NZ_LR699004_1_1381, NZ_LR699004_1_1413, NZ_LR699004_1_1421, NZ_LR699004_1_464, NZ_LR699004_1_1380, NZ_LR699004_1_556, NZ_LR699004_1_2100, NZ_LR699004_1_3143, NZ_LR699004_1_3054, NZ_LR699004_1_3307, NZ_LR699004_1_4396, NZ_LR699004_1_4385, NZ_LR699004_1_4380, NZ_LR699004_1_2495, NZ_LR699004_1_3014, NZ_LR699004_1_611, NZ_LR699004_1_4350, NZ_LR699004_1_1498, NZ_LR699004_1_2969, NZ_LR699004_1_4298, NZ_LR699004_1_864, NZ_LR699004_1_3746, NZ_LR699004_1_901, NZ_LR699004_1_2496, NZ_LR699004_1_4301, NZ_LR699004_1_612, NZ_LR699004_1_2497, NZ_LR699004_1_613, NZ_LR699004_1_86, NZ_LR699004_1_2498, NZ_LR699004_1_321, NZ_LR699004_1_4320, NZ_LR699004_1_614, NZ_LR699004_1_900, NZ_LR699004_1_1718, NZ_LR699004_1_904, NZ_LR699004_1_902, NZ_LR699004_1_905, NZ_LR699004_1_2325, NZ_LR699004_1_1102, NZ_LR699004_1_1185, NZ_LR699004_1_3583, NZ_LR699004_1_524, NZ_LR699004_1_2957